# De Novo Triacylglycerol Biosynthesis TG(20:1(11Z)/20:2(11Z,14Z)/20:2(11Z,14Z)) (SMP0034451, PW035353)

Organism: Homo sapiens
Category: Metabolic

## Reactions
1. NADH + Dihydroxyacetone phosphate + Hydrogen Ion => NAD + Glycerol 3-phosphate; catalyst: Glycerol-3-phosphate dehydrogenase [NAD(+)], cytoplasmic (GPD1)
2. Gondoyl-CoA + Glycerol 3-phosphate => Coenzyme A + LPA(20:1(11Z)/0:0); catalyst: Glycerol-3-phosphate acyltransferase 1, mitochondrial (GPAM)
3. LPA(20:1(11Z)/0:0) + Eicosadienoyl-CoA => Coenzyme A + PA(20:1(11Z)/20:2(11Z,14Z)); catalyst: 1-acyl-sn-glycerol-3-phosphate acyltransferase alpha (AGPAT1)
4. Water + PA(20:1(11Z)/20:2(11Z,14Z)) => DG(20:1(11Z)/20:2(11Z,14Z)/0:0) + Phosphate; catalyst: Phosphatidate phosphatase LPIN1 (LPIN1)
5. DG(20:1(11Z)/20:2(11Z,14Z)/0:0) + Eicosadienoyl-CoA => Coenzyme A + TG(20:1(11Z)/20:2(11Z,14Z)/20:2(11Z,14Z)); catalyst: Diacylglycerol O-acyltransferase 1 (DGAT1)

## Linked pathways
Glycolysis via Dihydroxyacetone phosphate

## Proteins
Glycerol-3-phosphate acyltransferase 1, mitochondrial (GPAM, Q9HCL2); Glycerol-3-phosphate dehydrogenase [NAD(+)], cytoplasmic (GPD1, P21695); 1-acyl-sn-glycerol-3-phosphate acyltransferase alpha (AGPAT1, Q99943); Diacylglycerol O-acyltransferase 1 (DGAT1, O75907); Phosphatidate phosphatase LPIN1 (LPIN1, Q14693)

## Metabolites
Coenzyme A; DG(20:1(11Z)/20:2(11Z,14Z)/0:0); Dihydroxyacetone phosphate; Eicosadienoyl-CoA; Glycerol 3-phosphate; Gondoyl-CoA; Hydrogen Ion; LPA(20:1(11Z)/0:0); NAD; NADH; PA(20:1(11Z)/20:2(11Z,14Z)); Phosphate; TG(20:1(11Z)/20:2(11Z,14Z)/20:2(11Z,14Z)); Water

## Description
A triglyceride (TG, triacylglycerol, TAG, or triacylglyceride) is an ester derived from glycerol and three fatty acids. Triglycerides are the main constituents of body fat in humans and other animals, as well as vegetable fat. They are also present in the blood to enable the bidirectional transference of adipose fat and blood glucose from the liver, and are a major component of human skin oils. (Wikipedia) De novo biosynthesis of triglycerides is also known as the phosphatidic acid pathway, and it is mainly associated with the liver and adipose tissue. All membrane-localized enzymes are coloured dark green in the image. First, dihydroxyacetone phosphate (or glycerone phosphate) from glycolysis is used by the cytosolic enzyme glycerol-3-phosphate dehydrogenase [NAD(+)] to synthesize sn-glycerol 3-phosphate. Second, the mitochondrial outer membrane enzyme glycerol-3-phosphate acyltransferase esterifies an acyl-group to the sn-1 position of sn-glycerol 3-phosphate to form 1-acyl-sn-glycerol 3-phosphate (lysophosphatidic acid or LPA). The next three steps are localized to the endoplasmic reticulum membrane. The enzyme 1-acyl-sn-glycerol-3-phosphate acyltransferase converts LPA into phosphatidic acid (1,2-diacyl-sn-glycerol 3-phosphate) by esterifying an acyl-group to the sn-2 position of the glycerol backbone. Next, magnesium-dependent phosphatidate phosphatase catalyzes the conversion of phosphatidic acid into diacylglycerol. Last, the enzyme diacylglycerol O-acyltransferase synthesizes triacylglycerol from diacylglycerol and a fatty acyl-CoA.

## References
PMID 18238778, PMID 21873652, PMID 16214399, PMID 8944226, PMID 24549054, PMID 7772607, PMID 14702039, PMID 17974005